Cardiolipin Biosynthesis CL(15:0/17:0/i-19:0/a-25:0) (SMP0205091)

Organism: Homo sapiens
Category: Metabolite Pathway / Metabolic

Description
Cardiolipin (CL) is an important component of the inner mitochondrial membrane where it constitutes about 20% of the total lipid composition. It is essential for the optimal function of numerous enzymes that are involved in mitochondrial energy metabolism (Wikipedia). Cardiolipin biosynthesis occurs mainly in the mitochondria, but there also exists an alternative synthesis route for CDP-diacylglycerol that takes place in the endoplasmic reticulum. This second route may supplement this pathway. All membrane-localized enzymes are coloured dark green in the image. First, dihydroxyacetone phosphate (or glycerone phosphate) from glycolysis is used by the cytosolic enzyme glycerol-3-phosphate dehydrogenase [NAD(+)] to synthesize sn-glycerol 3-phosphate. Second, the mitochondrial outer membrane enzyme glycerol-3-phosphate acyltransferase esterifies an acyl-group to the sn-1 position of sn-glycerol 3-phosphate to form 1-acyl-sn-glycerol 3-phosphate (lysophosphatidic acid or LPA). Third, the enzyme 1-acyl-sn-glycerol-3-phosphate acyltransferase converts LPA into phosphatidic acid (PA or 1,2-diacyl-sn-glycerol 3-phosphate) by esterifying an acyl-group to the sn-2 position of the glycerol backbone. PA is then transferred to the inner mitochondrial membrane to continue cardiolipin synthesis. Fourth, magnesium-dependent phosphatidate cytidylyltransferase catalyzes the conversion of PA into CDP-diacylglycerol. Fifth, CDP-diacylglycerol--glycerol-3-phosphate 3-phosphatidyltransferase synthesizes phosphatidylglycerophosphate (PGP). Sixth, phosphatidylglycerophosphatase and protein-tyrosine phosphatase dephosphorylates PGP to form phosphatidylglycerol (PG). Last, cardiolipin synthase catalyzes the synthesis of cardiolipin by transferring a phosphatidyl group from a second CDP-diacylglycerol to PG. It requires a divalent metal cation cofactor.

Reactions among these elements
1. Dihydroxyacetone phosphate + NADH => Glycerol 3-phosphate + NAD; catalyst: Glycerol-3-phosphate dehydrogenase [NAD(+)], cytoplasmic (GPD1)
2. Pentadecanoyl-CoA + Glycerol 3-phosphate => Coenzyme A + LysoPA(15:0/0:0); catalyst: Glycerol-3-phosphate acyltransferase (GPAM), glycerol-3-phosphate acyltransferase

Proteins
Glycerol-3-phosphate dehydrogenase [NAD(+)], cytoplasmic (GPD1, P21695); 1-Acyl-sn-glycerol-3-phosphate acyltransferase epsilon (AGPAT5, Q9NUQ2); Phosphatidate cytidylyltransferase 2 (CDS2, O95674); CDP-diacylglycerol--glycerol-3-phosphate 3-phosphatidyltransferase, mitochondrial (PGS1, Q32NB8); Phosphatidylglycerophosphatase and protein-tyrosine phosphatase 1 (PTPMT1, Q8WUK0); Cardiolipin synthase (CRLS1, Q9UJA2); Glycerol-3-phosphate acyltransferase

Genes in the diagram
GPAM

Metabolites
CDP-DG(i-19:0/a-25:0); Coenzyme A; Cytidine monophosphate; Cytidine triphosphate; Dihydroxyacetone phosphate; Glycerol 3-phosphate; Heptadecanoyl-CoA; Hydrogen Ion; LysoPA(15:0/0:0); NAD; NADH; Pentadecanoyl-CoA; PG(16:0/16:0); Phosphate; Pyrophosphate; Water

References
PMID 16678169, PMID 21173190, PMID 22409430, PMID 18238778, PMID 24549054, PMID 7772607, PMID 14702039, PMID 17974005